Propanoate metabolism in Bacteroides finegoldii DSM 17565
Subsystem of AGORA 1.03 Bacteroides finegoldii DSM 17565, a genome-scale metabolic model of Bacteroides finegoldii DSM 17565. It holds 5 reactions and 6 genes.

1. Methylmalonyl-CoA mutase (MMM2r)
   Succinyl-CoA <-> (R)-methylmalonyl-CoA(5-)  (cytosol)
   Genes: 483215.6.peg.1571 and 483215.6.peg.1572

2. methylmalonyl-CoA epimerase (MME), EC 5.1.99.1
   (R)-methylmalonyl-CoA(5-) <-> (S)-methylmalonyl-CoA(5-)  (cytosol)
   Genes: 483215.6.peg.3378

3. 2-Oxobutanoate formate lyase (OBTFL), EC 2.3.1, 2.3.1.54
   2-Oxobutanoate + CoA -> Formate + Propanoyl-CoA  (cytosol)
   Genes: 483215.6.peg.2370

4. Phosphate acetyltransferase (PTA2), EC 2.3.1.222, 2.3.1.8
   phosphate + Propanoyl-CoA -> CoA + Propanoyl phosphate  (cytosol)
   Genes: 483215.6.peg.2683

5. Propionate kinase (PPAKr), EC 2.7.2.15
   ADP + Propanoyl phosphate <-> ATP + propionate  (cytosol)
   Genes: 483215.6.peg.2682

Genes: 483215.6.peg.3378, 483215.6.peg.1571, 483215.6.peg.1572, 483215.6.peg.2370, 483215.6.peg.2682, 483215.6.peg.2683